recon (ImNotaGit/MTA): Heparan sulfate degradation
Organism: Homo sapiens
27 reactions and 6 genes.

1. heparan sulfate proteoglycan protease, lysosome (endosome) (HSPASEly)
   H2O + heparan sulfate proteoglycan → protein-linked serine residue (glycosaminoglycan attachment site) + heparan sulfate, free chain  (lysosome)

2. N-acetylglucosamine-6-sulfatase, lysosomal (S6TASE1ly)
   H2O + heparan sulfate, free chain ⇌ H+ + heparan sulfate, degradation product 1 + Sulfate  (lysosome)
   Genes: GNS

3. heparan-N-sulfatase, lysosomal (HS1ly)
   H2O + heparan sulfate, degradation product 1 → H+ + heparan sulfate, degradation product 2 + Sulfate  (lysosome)
   Genes: SGSH

4. heparan-glucosaminide N-acetyltransferase, lysosomal (HSAT1ly)
   Acetyl-CoA [cytosol] + heparan sulfate, degradation product 2 [lysosome] → CoA [cytosol] + H+ [lysosome] + heparan sulfate, degradation product 3 [lysosome]

5. alpha-N-acetylglucosaminidase, lysosomal (GLCNACASE1ly)
   H2O + heparan sulfate, degradation product 3 → N-Acetyl-D-glucosamine + heparan sulfate, degradation product 4  (lysosome)
   Genes: NAGLU

6. alpha-L-iduronidase, lysosomal (IDOAASE1ly)
   H2O + heparan sulfate, degradation product 4 → heparan sulfate, degradation product 5 + L-Iduronate  (lysosome)
   Genes: IDUA

7. N-acetylglucosamine-6-sulfatase, lysosomal (S6TASE2ly)
   H2O + heparan sulfate, degradation product 5 ⇌ H+ + heparan sulfate, degradation product 6 + Sulfate  (lysosome)
   Genes: GNS

8. heparan-N-sulfatase, lysosomal (HS2ly)
   H2O + heparan sulfate, degradation product 6 → H+ + heparan sulfate, degradation product 7 + Sulfate  (lysosome)
   Genes: SGSH

9. heparan-glucosaminide N-acetyltransferase, lysosomal (HSAT2ly)
   Acetyl-CoA [cytosol] + heparan sulfate, degradation product 7 [lysosome] → CoA [cytosol] + H+ [lysosome] + heparan sulfate, degradation product 8 [lysosome]

10. alpha-N-acetylglucosaminidase, lysosomal (GLCNACASE2ly)
   H2O + heparan sulfate, degradation product 8 → N-Acetyl-D-glucosamine + heparan sulfate, degradation product 9  (lysosome)
   Genes: NAGLU

11. beta-glucuronidase, lysosomal (GLCAASE1ly)
   H2O + heparan sulfate, degradation product 9 → D-Glucuronate + heparan sulfate, degradation product 10  (lysosome)
   Genes: GUSB

12. N-acetylglucosamine-3-sulfatase, lysosomal (S3TASE1ly)
   H2O + heparan sulfate, degradation product 10 ⇌ H+ + heparan sulfate, degradation product 11 + Sulfate  (lysosome)

13. N-acetylglucosamine-6-sulfatase, lysosomal (S6TASE3ly)
   H2O + heparan sulfate, degradation product 11 ⇌ H+ + heparan sulfate, degradation product 12 + Sulfate  (lysosome)
   Genes: GNS

14. heparan-N-sulfatase, lysosomal (HS3ly)
   H2O + heparan sulfate, degradation product 12 → H+ + heparan sulfate, degradation product 13 + Sulfate  (lysosome)
   Genes: SGSH

15. heparan-glucosaminide N-acetyltransferase, lysosomal (HSAT3ly)
   Acetyl-CoA [cytosol] + heparan sulfate, degradation product 13 [lysosome] → CoA [cytosol] + H+ [lysosome] + heparan sulfate, degradation product 14 [lysosome]

16. alpha-N-acetylglucosaminidase, lysosomal (GLCNACASE3ly)
   H2O + heparan sulfate, degradation product 14 → N-Acetyl-D-glucosamine + heparan sulfate, degradation product 15  (lysosome)
   Genes: NAGLU

17. iduronate-2-sulfatase, lysosomal (S2TASE1ly)
   H2O + heparan sulfate, degradation product 15 → H+ + heparan sulfate, degradation product 16 + Sulfate  (lysosome)
   Genes: (IDS) or (IDS)

18. alpha-L-iduronidase, lysosomal (IDOAASE2ly)
   H2O + heparan sulfate, degradation product 16 → heparan sulfate, degradation product 17 + L-Iduronate  (lysosome)
   Genes: IDUA

19. N-acetylglucosamine-3-sulfatase, lysosomal (S3TASE2ly)
   H2O + heparan sulfate, degradation product 17 ⇌ H+ + heparan sulfate, degradation product 18 + Sulfate  (lysosome)

20. heparan-N-sulfatase, lysosomal (HS4ly)
   H2O + heparan sulfate, degradation product 18 → H+ + heparan sulfate, degradation product 19 + Sulfate  (lysosome)
   Genes: SGSH

21. heparan-glucosaminide N-acetyltransferase, lysosomal (HSAT4ly)
   Acetyl-CoA [cytosol] + heparan sulfate, degradation product 19 [lysosome] → CoA [cytosol] + H+ [lysosome] + heparan sulfate, degradation product 20 [lysosome]

22. alpha-N-acetylglucosaminidase, lysosomal (GLCNACASE4ly)
   H2O + heparan sulfate, degradation product 20 → N-Acetyl-D-glucosamine + heparan sulfate, degradation product 21  (lysosome)
   Genes: NAGLU

23. iduronate-2-sulfatase, lysosomal (S2TASE2ly)
   H2O + heparan sulfate, degradation product 21 → H+ + heparan sulfate, degradation product 22 + Sulfate  (lysosome)
   Genes: (IDS) or (IDS)

24. alpha-L-iduronidase, lysosomal (IDOAASE3ly)
   H2O + heparan sulfate, degradation product 22 → heparan sulfate, degradation product 23 + L-Iduronate  (lysosome)
   Genes: IDUA

25. N-acetylglucosamine-3-sulfatase, lysosomal (S3TASE3ly)
   H2O + heparan sulfate, degradation product 23 ⇌ H+ + heparan sulfate, degradation product 24 + Sulfate  (lysosome)

26. alpha-N-acetylglucosaminidase, lysosomal (GLCNACASE5ly)
   H2O + heparan sulfate, degradation product 24 → N-Acetyl-D-glucosamine + heparan sulfate, degradation product 25  (lysosome)
   Genes: NAGLU

27. degradation of proteoglycan linkage region, lysosomal (LINKDEG1ly)
   3 H2O + heparan sulfate, degradation product 25 → 2 D-Galactose + D-Glucuronate + D-Xylose  (lysosome)

Genes: NAGLU, IDS, IDUA, SGSH, GNS, GUSB